A KEGG organism pathway
Organism: Halomonas sp. GFAJ-1 (Prokaryotes > Bacteria > other Gammaproteobacteria > Halomonas)
The steps and any description are KEGG's general ones. This genome's genes are matched to them by orthology.

[Reaction sequence 1 (genes listed for only part of it)]
Step 1: L-Lysine => 5-Aminopentanamide. Reaction R00449. No gene is listed for this step.
Step 2: 5-Aminopentanamide => 5-Aminopentanoate. Reaction R02273. No gene is listed for this step.
Step 3: 5-Aminopentanoate <=> 5-Oxopentanoate. 5-Aminopentanoate + 2-Oxoglutarate <=> 5-Oxopentanoate + L-Glutamate (R02274, EC 2.6.1.48). Catalysed by 4-aminobutyrate aminotransferase / (S)-3-amino-2-methylpropionate transaminase / 5-aminovalerate transaminase: BB497_05750, BB497_00415.
Step 4: 5-Oxopentanoate <=> Glutarate. 5-Oxopentanoate + NAD+ + H2O <=> Glutarate + NADH + H+ (R02401, EC 1.2.1.20). Catalysed by succinate-semialdehyde dehydrogenase / glutarate-semialdehyde dehydrogenase: gabD (BB497_05745), BB497_07905, gabD (BB497_11840).
Step 5: Glutarate + 2-Oxoglutarate => (S)-2-Hydroxyglutarate + Succinate. Reaction R12216. No gene is listed for this step.
Step 6: (S)-2-Hydroxyglutarate => 2-Oxoglutarate. (S)-2-Hydroxyglutarate + Quinone <=> 2-Oxoglutarate + Hydroquinone (R12217, EC 1.1.5.13). Catalysed by (S)-2-hydroxyglutarate dehydrogenase: BB497_00385.
Step 7: From the product of step 4: Glutarate => Glutaryl-CoA. Glutarate + Succinyl-CoA <=> Glutaryl-CoA + Succinate (R13035, EC 2.8.3.-). Catalysed by glutaryl-CoA transferase: BB497_00400, BB497_04400.
Step 8: Glutaryl-CoA => Crotonoyl-CoA. Glutaryl-CoA + Electron-transferring flavoprotein <=> Crotonoyl-CoA + Reduced electron-transferring flavoprotein + CO2 (R02488, EC 1.3.8.6). Catalysed by glutaryl-CoA dehydrogenase: BB497_00395.
Step 9: Crotonoyl-CoA => (S)-3-Hydroxybutanoyl-CoA. (S)-3-Hydroxybutanoyl-CoA <=> Crotonoyl-CoA + H2O (R03026, EC 4.2.1.17). Catalysed by enoyl-CoA hydratase: BB497_05325; 3-hydroxyacyl-CoA dehydrogenase / enoyl-CoA hydratase / 3-hydroxybutyryl-CoA epimerase / enoyl-CoA isomerase: BB497_14595.
Step 10: (S)-3-Hydroxybutanoyl-CoA <=> Acetoacetyl-CoA. (S)-3-Hydroxybutanoyl-CoA + NAD+ <=> Acetoacetyl-CoA + NADH + H+ (R01975, EC 1.1.1.35). Catalysed by 3-hydroxyacyl-CoA dehydrogenase / enoyl-CoA hydratase / 3-hydroxybutyryl-CoA epimerase / enoyl-CoA isomerase: BB497_14595.
Step 11: Acetoacetyl-CoA => Acetyl-CoA. 2 Acetyl-CoA <=> CoA + Acetoacetyl-CoA (R00238, EC 2.3.1.9). Catalysed by acetyl-CoA C-acetyltransferase: BB497_06125, BB497_14635, BB497_14735.

[Further reactions]
  L-Lysine <=> D-Lysine (R00460, EC 5.1.1.10). Catalysed by amino-acid racemase: BB497_08245; amino-acid racemase: BB497_10075.
  D-Lysine <=> 6-Amino-2-oxohexanoate (R13034). Catalysed by D-lysine oxidase: BB497_12280.
  2-Oxoadipate => (R)-2-Hydroxyglutarate. 2-Oxoadipate + Oxygen <=> (R)-2-Hydroxyglutarate + CO2 (R13011, EC 1.13.11.93). Catalysed by 2-oxoadipate dioxygenase/decarboxylase: BB497_05520.
  (R)-2-Hydroxyglutarate <=> 2-Oxoglutarate (R13036, EC 1.1.-.-). Catalysed by (R)-2-hydroxyglutarate dehydrogenase: BB497_15060.
  [Dihydrolipoyllysine-residue succinyltransferase] S-glutaryldihydrolipoyllysine => Glutaryl-CoA. Glutaryl-CoA + Enzyme N6-(dihydrolipoyl)lysine <=> CoA + [Dihydrolipoyllysine-residue succinyltransferase] S-glutaryldihydrolipoyllysine (R02571, EC 2.3.1.61). Catalysed by 2-oxoglutarate dehydrogenase E2 component (dihydrolipoamide succinyltransferase): BB497_08480.
  Enzyme N6-(dihydrolipoyl)lysine => Enzyme N6-(lipoyl)lysine. Enzyme N6-(dihydrolipoyl)lysine + NAD+ <=> Enzyme N6-(lipoyl)lysine + NADH + H+ (R07618, EC 1.8.1.4). Catalysed by dihydrolipoyl dehydrogenase: BB497_05110, BB497_08485.

[Compounds on the reference map, across all species]
Acetyl-CoA; 2-Oxoglutarate; Glycine; Succinate; L-Lysine; Thiamin diphosphate; Butanoyl-CoA; Acetoacetate; 2-Oxoadipate; Acetoacetyl-CoA; L-Pipecolate; 5-Aminopentanoate; N6-(L-1,3-Dicarboxypropyl)-L-lysine; (S)-2,3,4,5-Tetrahydropyridine-2-carboxylate; Carnitine; Glutarate; Glutaryl-CoA; D-Lysine; Crotonoyl-CoA; L-2-Aminoadipate; 5-Aminopentanamide; (R)-2-Hydroxyglutarate; (3S)-3,6-Diaminohexanoate; (S)-3-Hydroxybutanoyl-CoA; 4-Trimethylammoniobutanal; 4-Trimethylammoniobutanoate; (3S,5S)-3,5-Diaminohexanoate; Procollagen 5-hydroxy-L-lysine; (3S)-3-Hydroxy-N6,N6,N6-trimethyl-L-lysine; Cadaverine; Protein lysine; N6-Acetyl-L-lysine; 5-Acetamidopentanoate; (S)-2-Hydroxyglutarate; 6-Amino-2-oxohexanoate; 5-Oxopentanoate; 5-Phosphooxy-L-lysine; (S)-5-Amino-3-oxohexanoic acid; N6,N6,N6-Trimethyl-L-lysine; D-Lysopine; L-2-Aminoadipate 6-semialdehyde; Delta1-Piperideine-2-carboxylate; 5-(D-Galactosyloxy)-L-lysine-procollagen; (2R,5S)-2,5-Diaminohexanoate; L-3-Aminobutyryl-CoA; Protein N6-methyl-L-lysine; Protein N6,N6-dimethyl-L-lysine; Protein N6,N6,N6-trimethyl-L-lysine; 6-Acetamido-2-oxohexanoate; 2-Amino-5-oxohexanoate; [Dihydrolipoyllysine-residue succinyltransferase] S-glutaryldihydrolipoyllysine; 5-Aminopentanal; Enzyme N6-(lipoyl)lysine; Enzyme N6-(dihydrolipoyl)lysine; L-Hydroxylysine; 4-Carboxy-1-hydroxybutyryl-ThPP

The pathway described above: Lysine degradation - Halomonas sp. GFAJ-1
KEGG pathway hag00310
Class: Metabolism > Amino acid metabolism

[Related pathways]
  Citrate cycle (TCA cycle); Lysine biosynthesis; Biotin metabolism
